Methionine Metabolism in Lactiplantibacillus plantarum WCFS1
Subsystem of conversion (BioSystemsUM/merlinv4_paper), a genome-scale metabolic model of Lactiplantibacillus plantarum WCFS1. It holds 13 reactions and 9 genes.
The model file names no subsystems; reactions are grouped by the subsystem or pathway that their identifiers have in BiGG, VMH, KEGG or MetaCyc, so a group may be only a fragment of its pathway.

1. Acetyl-CoA+L-Homoserine<=>OAcetylLhomoserineC6H11NO4+CoenzymeA (HSERTA), EC 2.3.1.31
   Acetyl-CoA_C23H34N7O17P3S + L-Homoserine_C4H9NO3 <-> O Acetyl L homoserine C6H11NO4_C6H11NO4 + Coenzyme A_C21H32N7O16P3S  (3)
   Genes: lp_2537

2. OAcetylLhomoserineC6H11NO4+L-Cysteine=>L-Cystathionine+H++Acetate (METB1), EC 2.5.1.48
   O Acetyl L homoserine C6H11NO4_C6H11NO4 + L-Cysteine_C3H7NO2S -> Acetate_C2H3O2 + L-Cystathionine_C7H14N2O4S + H+_H  (3)
   Genes: lp_2634

3. OAcetylLhomoserineC6H11NO4+Hydrogensulfide<=>H++Acetate+L-Homocysteine (AHSERL2), EC 2.5.1.49
   O Acetyl L homoserine C6H11NO4_C6H11NO4 + Hydrogen sulfide_H2S <-> Acetate_C2H3O2 + L-Homocysteine_C4H9NO2S + H+_H  (3)
   Genes: lp_2536

4. L-Glutamate+4-Methylthio-2-oxobutanoate<=>H++2-Oxoglutarate+L-Methionine (ARAT), EC 2.6.1.5, 2.6.1.57
   4-Methylthio-2-oxobutanoate_C5H8O3S + L-Glutamate_C5H8NO4 <-> L-Methionine_C5H11NO2S + H+_H + 2-Oxoglutarate_C5H4O5  (3)
   Genes: lp_1280

5. ATPC10H12N5O13P3+H2OH2O+L-Methionine=>S-Adenosyl-L-methionine+Diphosphate+Phosphate (METAT), EC 2.5.1.6
   L-Methionine_C5H11NO2S + ATP C10H12N5O13P3_C10H12N5O13P3 + H2O H2O_H2O -> Diphosphate_HO7P2 + Phosphate_HO4P + S-Adenosyl-L-methionine_C15H23N6O5S  (3)
   Genes: lp_1301

6. S-Adenosyl-L-methionine+L-Homocysteine=>H++L-Methionine+S-Adenosyl-L-homocysteine (HCYSMT), EC 2.1.1.10
   S-Adenosyl-L-methionine_C15H23N6O5S + L-Homocysteine_C4H9NO2S -> L-Methionine_C5H11NO2S + S-Adenosyl-L-homocysteine_C14H20N6O5S + H+_H  (3)
   Genes: lp_2202

7. H2OH2O+S-Adenosyl-L-homocysteine=>Adenine+S-Ribosyl-L-homocysteine (AHCYSNS), EC 3.2.2.9
   H2O H2O_H2O + S-Adenosyl-L-homocysteine_C14H20N6O5S -> Adenine_C5H5N5 + S-Ribosyl-L-homocysteine_C9H17NO6S  (3)
   Genes: lp_2181

8. H2OH2O+L-Methionine=>2-Oxobutanoate+Ammonium+MethanethiolCH4S (METGL), EC 4.4.1.11
   L-Methionine_C5H11NO2S + H2O H2O_H2O -> Ammonium_H4N + Methanethiol CH4S_CH4S + 2-Oxobutanoate_C4H5O3  (3)
   Genes: lp_0255

9. 5MethyltetrahydropteroyltriLglutamateC25H36N8O12+L-Homocysteine=>TetrahydropteroyltriLglutamateC24H34N8O12+L-Methionine (MHPGLUT), EC 2.1.1.14
   L-Homocysteine_C4H9NO2S + 5 Methyltetrahydropteroyltri L glutamate C25H36N8O12_C25H34N8O12 -> L-Methionine_C5H11NO2S + Tetrahydropteroyltri L glutamate C24H34N8O12_C24H32N8O12  (3)
   Genes: lp_1375

10. L-Cystathionine+H2OH2O=>Pyruvate+Ammonium+L-Homocysteine (CYSTL), EC 4.4.1.8
   H2O H2O_H2O + L-Cystathionine_C7H14N2O4S -> Ammonium_H4N + L-Homocysteine_C4H9NO2S + Pyruvate_C3H3O3  (3)
   Genes: lp_0255

11. L-Cystathionine+H2OH2O=>L-Cysteine+2-Oxobutanoate+Ammonium (CYSTGL), EC 4.4.1.1
   H2O H2O_H2O + L-Cystathionine_C7H14N2O4S -> Ammonium_H4N + L-Cysteine_C3H7NO2S + 2-Oxobutanoate_C4H5O3  (3)
   Genes: lp_0255

12. L-Cysteine+O-Succinyl-L-homoserine=>L-Cystathionine+H++Succinate (SHSL1), EC 2.5.1.48
   L-Cysteine_C3H7NO2S + O-Succinyl-L-homoserine_C8H12NO6 -> L-Cystathionine_C7H14N2O4S + Succinate_C4H4O4 + H+_H  (3)
   Genes: lp_2634

13. Succinyl-CoA+L-Homoserine=>CoenzymeA+O-Succinyl-L-homoserine (HSST), EC 2.3.1.46
   L-Homoserine_C4H9NO3 + Succinyl-CoA_C25H35N7O19P3S -> Coenzyme A_C21H32N7O16P3S + O-Succinyl-L-homoserine_C8H12NO6  (3)
   Genes: lp_2537